GCA_900475675.1 (dienerlab/2026_strain_course): adenine salvage
Organism: an organism or community that the file does not name
9 reactions and 3 genes.

1. AMP:diphosphate phospho-D-ribosyltransferase, EC 2.4.2.7
   PRPP + Adenine → PPi + H+ + AMP  (cytosol)
   Genes: LS483403_1_15 or LS483403_1_599
   KEGG R00190; MetaNetX MNXR95482

2. IMP:diphosphate phospho-D-ribosyltransferase, EC 2.4.2.8
   PRPP + HYXN → PPi + H+ + IMP  (cytosol)
   Genes: LS483403_1_15
   KEGG R01132; MetaNetX MNXR100752

3. GMP:diphosphate 5-phospho-alpha-D-ribosyltransferase, EC 2.4.2.7
   PRPP + Guanine → PPi + H+ + GMP  (cytosol)
   Genes: LS483403_1_15 or LS483403_1_599
   KEGG R01229; MetaNetX MNXR100409

4. XMP:pyrophosphate phosphoribosyltransferase, EC 2.4.2.8
   PRPP + XAN → PPi + H+ + XMP  (cytosol)
   Genes: LS483403_1_15 or LS483403_1_740
   KEGG R02142; MetaNetX MNXR105243

5. 1-(5'-Phosphoribosyl)-5-amino-4-imidazolecarboxamide:pyrophosphate phosphoribosyltransferase, EC 2.4.2.7
   PRPP + 5-Amino-4-imidazolecarboxyamide → PPi + H+ + AICAR  (cytosol)
   Genes: LS483403_1_599
   KEGG R04378; MetaNetX MNXR95483

6. adenine phosphoribosyltransferase, EC 2.4.2.7
   PPi + H+ + AICAR ⇌ PRPP + C04051  (cytosol)
   Genes: LS483403_1_599
   KEGG R04378; MetaNetX MNXR95483

7. 6-thioinosine 5'-monophosphate:diphosphate phospho-D-ribosyltransferase, EC 2.4.2.8
   PRPP + Mercaptopurine ⇌ PPi + 6-Thioinosine 5'-monophosphate  (cytosol)
   Genes: LS483403_1_15
   KEGG R08237; MetaNetX MNXR95099

8. 6-methylthiopurine 5'-monophosphate ribonucleotide:diphosphate phospho-D-ribosyltransferase, EC 2.4.2.8
   PRPP + 6-Methylmercaptopurine → PPi + 6-Methylthioinosine-5'-monophosphate  (cytosol)
   Genes: LS483403_1_15
   KEGG R08238; MetaNetX MNXR111796

9. 6-thioguanosine monophosphate:diphosphate phospho-D-ribosyltransferase, EC 2.4.2.8
   PRPP + Thioguanine ⇌ PPi + 6-Thioguanosine monophosphate  (cytosol)
   Genes: LS483403_1_15
   KEGG R08245; MetaNetX MNXR104799

Genes: LS483403_1_15, LS483403_1_599, LS483403_1_740